Atrazine degradation in Aeromonas hydrophila 187
Subsystem of AGORA2 Aeromonas hydrophila 187, a genome-scale metabolic model of Aeromonas hydrophila 187, version 2.01. It holds 4 reactions and 6 genes.

reaction | equation | compartment | EC | gene rule | PMID
BUAMDH: biuret amidohydrolase | Biuret + H2O ⇌ Allophanate + Ammonium | cytosol | - | WP_017782924.1 or F880_RS0115005 or WP_011704266.1 or F880_RS0118335 | -
BURTADH: Biuret amidohydrolase | Biuret + H2O + H+ ⇌ CO2 + Ammonium + Urea | cytosol | - | F880_RS0115005 or WP_017782924.1 or F880_RS0118335 or WP_011704266.1 | -
EAHTZNEAH: 4-(Ethylamino)-2-hydroxy-6-(isopropylamino)-1,3,5-triazine ethylaminohydrolase | H2O + H+ + Hydroxyatrazine ⇌ Ethylamine + N-Isopropylammelide | cytosol | - | F880_RS0116990 or WP_026141112.1 | -
ETHAHISATEAH: 4-(Ethylamino)-2-hydroxy-6-(isopropylamino)-1,3,5-triazine ethylaminohydrolase | 2-Chloro-4-hydroxy-6-amino-1,3,5-triazine + H2O ⇌ Hydrochloric Acid + Ammelide | cytosol | - | WP_026141112.1 or F880_RS0116990 | -

Genes: WP_017782924.1, F880_RS0115005, WP_011704266.1, F880_RS0118335, F880_RS0116990, WP_026141112.1